A KEGG organism pathway
Organism: Escherichia coli UMNK88 (ETEC, porcine) (Prokaryotes > Bacteria > Enterobacteria > Escherichia) (part 7 of 10)
Projected from a reference pathway through KEGG orthologs, so not all of it need apply to this organism.

## Further reactions
  2-Oxoglutarate <=> L-Glutamate. 2 L-Glutamate + NADP+ <=> L-Glutamine + 2-Oxoglutarate + NADPH + H+ (R00114, EC 1.4.1.13). Catalysed by glutamate synthase (NADPH) large chain: UMNK88_3974; glutamate synthase (NADPH) small chain: UMNK88_3975.
  L-Glutamate <=> (S)-1-Pyrroline-5-carboxylate. (S)-1-Pyrroline-5-carboxylate + NAD+ + 2 H2O <=> L-Glutamate + NADH + H+ (R00707, EC 1.2.1.88). Catalysed by RHH-type transcriptional regulator, proline utilization regulon repressor / proline dehydrogenase / delta 1-pyrroline-5-carboxylate dehydrogenase: UMNK88_1169.
  Glyoxylate <=> 2-Hydroxy-3-oxopropanoate. 2 Glyoxylate <=> 2-Hydroxy-3-oxopropanoate + CO2 (R00013, EC 4.1.1.47). Catalysed by tartronate-semialdehyde synthase: gcl (UMNK88_558).
  2-Hydroxy-3-oxopropanoate <=> 2-Dehydro-3-deoxy-D-glucarate. 2-Hydroxy-3-oxopropanoate + Pyruvate <=> 2-Dehydro-3-deoxy-D-glucarate (R03277, EC 4.1.2.20). Catalysed by 2-dehydro-3-deoxyglucarate aldolase: garL (UMNK88_3882).
  Glyoxylate <=> Glycolate. Glycolate + NADP+ <=> Glyoxylate + NADPH + H+ (R00465, EC 1.1.1.79). Catalysed by glyoxylate/hydroxypyruvate/2-ketogluconate reductase: UMNK88_4336; glyoxylate/hydroxypyruvate reductase: UMNK88_1296.
  (4R)-4-Hydroxy-2-oxoglutarate <=> L-erythro-4-Hydroxyglutamate. L-erythro-4-Hydroxyglutamate + 2-Oxoglutarate <=> (4R)-4-Hydroxy-2-oxoglutarate + L-Glutamate (R05052, EC 2.6.1.1). Catalysed by aspartate aminotransferase: UMNK88_1081.
  L-erythro-4-Hydroxyglutamate <=> L-1-Pyrroline-3-hydroxy-5-carboxylate. L-1-Pyrroline-3-hydroxy-5-carboxylate + NAD+ + 2 H2O <=> L-erythro-4-Hydroxyglutamate + NADH + H+ (R04444, EC 1.2.1.88). Catalysed by RHH-type transcriptional regulator, proline utilization regulon repressor / proline dehydrogenase / delta 1-pyrroline-5-carboxylate dehydrogenase: UMNK88_1169.
  L-erythro-4-Hydroxyglutamate <=> L-1-Pyrroline-3-hydroxy-5-carboxylate. L-1-Pyrroline-3-hydroxy-5-carboxylate + NADP+ + 2 H2O <=> L-erythro-4-Hydroxyglutamate + NADPH + H+ (R04445, EC 1.2.1.88). Catalysed by RHH-type transcriptional regulator, proline utilization regulon repressor / proline dehydrogenase / delta 1-pyrroline-5-carboxylate dehydrogenase: UMNK88_1169.
  L-erythro-4-Hydroxyglutamate <=> L-4-Hydroxyglutamate semialdehyde. L-erythro-4-Hydroxyglutamate + NADH + H+ <=> L-4-Hydroxyglutamate semialdehyde + NAD+ + H2O (R05051, EC 1.2.1.88). Catalysed by RHH-type transcriptional regulator, proline utilization regulon repressor / proline dehydrogenase / delta 1-pyrroline-5-carboxylate dehydrogenase: UMNK88_1169.
  Glyoxylate <=> Glycolate. Glycolate + Acceptor <=> Glyoxylate + Reduced acceptor (R00476, EC 1.1.99.14). Catalysed by glycolate dehydrogenase FAD-linked subunit: glcD; glycolate dehydrogenase FAD-binding subunit: UMNK88_3728; glycolate dehydrogenase iron-sulfur subunit: UMNK88_3727.
  Glycolaldehyde <=> Glycolate. Glycolaldehyde + NAD+ + H2O <=> Glycolate + NADH + H+ (R01333, EC 1.2.1.21). Catalysed by lactaldehyde dehydrogenase / glycolaldehyde dehydrogenase: UMNK88_1815.
  Pyridoxine <=> Pyridoxine phosphate. ATP + Pyridoxine <=> ADP + Pyridoxine phosphate (R01909, EC 2.7.1.35). Catalysed by pyridoxine kinase: UMNK88_2096, UMNK88_3020.
  Hydroxypyruvate <=> 2-Hydroxy-3-oxopropanoate (R01394, EC 5.3.1.22). Catalysed by hydroxypyruvate isomerase: hyi (UMNK88_559).
  Glycine <=> L-2-Amino-3-oxobutanoic acid. Acetyl-CoA + Glycine <=> CoA + L-2-Amino-3-oxobutanoic acid (R00371, EC 2.3.1.29). Catalysed by glycine C-acetyltransferase: kbl (UMNK88_4404).
  Glycine <=> L-Threonine. L-Threonine <=> Glycine + Acetaldehyde (R00751, EC 4.1.2.48). Catalysed by threonine aldolase: UMNK88_966.
  L-Threonine <=> L-2-Amino-3-oxobutanoic acid. L-Threonine + NAD+ <=> L-2-Amino-3-oxobutanoic acid + NADH + H+ (R01465, EC 1.1.1.103). Catalysed by threonine 3-dehydrogenase: tdh (UMNK88_4403).
  Ammonia <=> Hydroxylamine. Ammonia + NAD+ + H2O <=> Hydroxylamine + NADH + H+ (R00143, EC 1.7.99.1). Catalysed by hydroxylamine reductase: hcp (UMNK88_969).
  Ammonia <=> Carbamoyl phosphate. ATP + Ammonia + HCO3- <=> ADP + Carbamoyl phosphate + H2O (R00150, EC 2.7.2.2). Catalysed by carbamate kinase: arcC (UMNK88_3566), UMNK88_370, UMNK88_4645, arcC (UMNK88_571).
  Carbamoyl phosphate + Oxamate <=> Oxalureate. Carbamoyl phosphate + Oxamate <=> Orthophosphate + Oxalureate (R02937, EC 2.1.3.5). Catalysed by oxamate carbamoyltransferase subunit AllF: UMNK88_4648, UMNK88_568; oxamate carbamoyltransferase subunit AllG: UMNK88_569; oxamate carbamoyltransferase subunit AllH: UMNK88_570.
  Pyruvate <=> (S)-Lactate. (S)-Lactate + 2 Ferricytochrome c <=> Pyruvate + 2 Ferrocytochrome c + 2 H+ (R00196, EC 1.1.2.3). Catalysed by L-lactate dehydrogenase (cytochrome): UMNK88_4392.
  Acetate <=> Acetyl adenylate. ATP + Acetate <=> Diphosphate + Acetyl adenylate (R00316, EC 6.2.1.1). Catalysed by acetyl-CoA synthetase: acsA.
  Acetyl adenylate <=> Acetyl-CoA. Acetyl adenylate + CoA <=> AMP + Acetyl-CoA (R00236, EC 6.2.1.1). Catalysed by acetyl-CoA synthetase: acsA.
  Acetaldehyde <=> Acetate. Acetaldehyde + NADP+ + H2O <=> Acetate + NADPH + H+ (R00711, EC 1.2.1.-). Catalysed by aldehyde dehydrogenase: UMNK88_4374.
  Methylphosphonate <=> alpha-D-Ribose 1-methylphosphonate 5-triphosphate. ATP + Methylphosphonate <=> alpha-D-Ribose 1-methylphosphonate 5-triphosphate + Adenine (R10185, EC 2.7.8.37). Catalysed by alpha-D-ribose 1-methylphosphonate 5-triphosphate synthase subunit PhnL: phnL (UMNK88_4962); alpha-D-ribose 1-methylphosphonate 5-triphosphate synthase subunit PhnH: UMNK88_4965; alpha-D-ribose 1-methylphosphonate 5-triphosphate synthase subunit PhnG: phnG (UMNK88_4966).
  alpha-D-Ribose 1-methylphosphonate 5-triphosphate <=> alpha-D-Ribose 1-methylphosphonate 5-phosphate. alpha-D-Ribose 1-methylphosphonate 5-triphosphate + H2O <=> alpha-D-Ribose 1-methylphosphonate 5-phosphate + Diphosphate (R10186, EC 3.6.1.63). Catalysed by alpha-D-ribose 1-methylphosphonate 5-triphosphate diphosphatase: phnM (UMNK88_4961).
  alpha-D-Ribose 1,2-cyclic phosphate 5-phosphate <=> D-Ribose 1,5-bisphosphate. alpha-D-Ribose 1,2-cyclic phosphate 5-phosphate + H2O <=> D-Ribose 1,5-bisphosphate (R10205, EC 3.1.4.55). Catalysed by phosphoribosyl 1,2-cyclic phosphate phosphodiesterase: phnP (UMNK88_4958).
  D-Ribose 1,5-bisphosphate <=> 5-Phospho-alpha-D-ribose 1-diphosphate. D-Ribose 1,5-bisphosphate + ATP <=> 5-Phospho-alpha-D-ribose 1-diphosphate + ADP (R06836, EC 2.7.4.23). Catalysed by ribose 1,5-bisphosphokinase: phnN (UMNK88_4960).
  (R)-Lactate <=> Methylglyoxal. (R)-Lactate <=> Methylglyoxal + H2O (R09796, EC 4.2.1.130). Catalysed by D-lactate dehydratase / protein deglycase: UMNK88_2444.
  Methylglyoxal <=> Pyruvate. Methylglyoxal + NAD+ + H2O <=> Pyruvate + NADH + H+ (R00203, EC 1.2.1.22). Catalysed by lactaldehyde dehydrogenase / glycolaldehyde dehydrogenase: UMNK88_1815.
  Acetyl phosphate <=> Acetate. Acetyl phosphate + H2O <=> Acetate + Orthophosphate (R00317, EC 3.6.1.7). Catalysed by acylphosphatase: UMNK88_1124.
  Pyruvate <=> Acetyl-CoA. Acetyl-CoA + Formate <=> CoA + Pyruvate (R00212, EC 2.3.1.54). Catalysed by formate C-acetyltransferase: pflB (UMNK88_1055), pflB (UMNK88_3869).
  Pyruvate <=> (R)-Lactate. (R)-Lactate + NAD+ <=> Pyruvate + NADH + H+ (R00704, EC 1.1.1.28). Catalysed by D-lactate dehydrogenase (quinone): UMNK88_2677; D-lactate dehydrogenase: UMNK88_1787.
  Pyruvate <=> L-Cysteine. L-Cysteine + H2O <=> Hydrogen sulfide + Pyruvate + Ammonia (R00782, EC 4.4.1.13). Catalysed by cysteine-S-conjugate beta-lyase: metC; cysteine-S-conjugate beta-lyase: UMNK88_2081.
  L-Cystine <=> Thiocysteine. L-Cystine + H2O <=> Pyruvate + Ammonia + Thiocysteine (R02408, EC 4.4.1.13). Catalysed by cysteine-S-conjugate beta-lyase: metC; cysteine-S-conjugate beta-lyase: UMNK88_2081.
  L-Cysteate <=> 3-Sulfopyruvate. L-Cysteate + 2-Oxoglutarate <=> 3-Sulfopyruvate + L-Glutamate (R02433, EC 2.6.1.1). Catalysed by aspartate aminotransferase: UMNK88_1081.
  D-Alanine <=> D-Alanyl-D-alanine. ATP + 2 D-Alanine <=> ADP + Orthophosphate + D-Alanyl-D-alanine (R01150, EC 6.3.2.4). Catalysed by D-alanine-D-alanine ligase: UMNK88_429, UMNK88_92.
  Pyruvate <=> Mercaptopyruvate. Mercaptopyruvate + Thioredoxin <=> Hydrogen sulfide + Pyruvate + Thioredoxin disulfide (R03105, EC 2.8.1.2). Catalysed by thiosulfate/3-mercaptopyruvate sulfurtransferase: UMNK88_3171.
  L-Cysteine <=> D-Cysteine (R00903, EC 5.1.1.10). Catalysed by amino-acid racemase: UMNK88_3524.
  D-Cysteine <=> Pyruvate. D-Cysteine + H2O <=> Hydrogen sulfide + Ammonia + Pyruvate (R01874, EC 4.4.1.15). Catalysed by D-cysteine desulfhydrase: UMNK88_2394.
  Pyruvate <=> Acetate. Pyruvate + Ubiquinone + H2O <=> Acetate + Ubiquinol + CO2 (R03145, EC 1.2.5.1). Catalysed by pyruvate dehydrogenase (quinone): UMNK88_967.
  3-Sulfinylpyruvate <=> 3-Sulfino-L-alanine. 3-Sulfino-L-alanine + 2-Oxoglutarate <=> 3-Sulfinylpyruvate + L-Glutamate (R02619, EC 2.6.1.1). Catalysed by aspartate aminotransferase: UMNK88_1081.
  L-Cysteine + [Enzyme]-cysteine <=> [Enzyme]-S-sulfanylcysteine. [Enzyme]-cysteine + L-Cysteine <=> [Enzyme]-S-sulfanylcysteine + L-Alanine (R07460, EC 2.8.1.7). Catalysed by cysteine desulfurase: iscS (UMNK88_3183).
  3-Sulfino-L-alanine <=> Hypotaurine. 3-Sulfino-L-alanine <=> Hypotaurine + CO2 (R02466, EC 4.1.1.15). Catalysed by glutamate decarboxylase: UMNK88_1898, UMNK88_4295.
  Taurine <=> L-Cysteate. L-Cysteate <=> Taurine + CO2 (R01682, EC 4.1.1.15). Catalysed by glutamate decarboxylase: UMNK88_1898, UMNK88_4295.
  Pyruvate <=> (R)-Lactate. (R)-Lactate + Quinone <=> Pyruvate + Hydroquinone (R11591, EC 1.1.5.12). Catalysed by D-lactate dehydrogenase (quinone): UMNK88_2677.
  Mercaptopyruvate <=> L-Cysteine. L-Cysteine + 2-Oxoglutarate <=> Mercaptopyruvate + Glutamate (R00896, EC 2.6.1.1). Catalysed by aspartate aminotransferase: UMNK88_1081.
  Methylglyoxal <=> Hydroxyacetone. Methylglyoxal + NADPH + H+ <=> Hydroxyacetone + NADP+ (R02528, EC 1.1.1.-). Catalysed by NADP-dependent alcohol dehydrogenase: UMNK88_3766.
  Methylglyoxal <=> Hydroxyacetone. Methylglyoxal + NADH + H+ <=> Hydroxyacetone + NAD+ (R10718, EC 1.1.1.-). Catalysed by methylglyoxal reductase: UMNK88_2236.
  Phosphoenolpyruvate <=> Pyruvate. Nucleoside triphosphate + Pyruvate <=> NDP + Phosphoenolpyruvate (R02320, EC 2.7.1.40). Catalysed by pyruvate kinase: pyk.
  Oxaloacetate <=> L-Aspartate. L-Aspartate + H2O + Oxygen <=> Oxaloacetate + Ammonia + Hydrogen peroxide (R00357, EC 1.4.3.16). Catalysed by L-aspartate oxidase: nadB.
  2-Oxoglutarate <=> Succinyl-CoA. 2-Oxoglutarate + CoA + NAD+ <=> Succinyl-CoA + CO2 + NADH + H+ (R08549, EC 1.2.1.105). Catalysed by 2-oxoglutarate dehydrogenase E1 component: sucA; dihydrolipoyl dehydrogenase: lpdA; 2-oxoglutarate dehydrogenase E2 component (dihydrolipoamide succinyltransferase): sucB.
  D-Glutamate <=> D-Glutamine. D-Glutamine + H2O <=> D-Glutamate + Ammonia (R01579, EC 3.5.1.2). Catalysed by glutaminase: UMNK88_1944, UMNK88_538.
  L-Glutamine <=> D-Glutamine (R00579, EC 5.1.1.10). Catalysed by amino-acid racemase: UMNK88_3524.
  4-Hydroxybutanoic acid <=> Succinate semialdehyde. 4-Hydroxybutanoic acid + NAD+ <=> Succinate semialdehyde + NADH + H+ (R01644, EC 1.1.1.61). Catalysed by 4-hydroxybutyrate dehydrogenase / sulfolactaldehyde 3-reductase: UMNK88_4715.
  2-Hydroxy-2,4-pentadienoate <=> 2-Hydroxy-6-oxonona-2,4-diene-1,9-dioate. 2-Hydroxy-2,4-pentadienoate + Succinate <=> 2-Hydroxy-6-oxonona-2,4-diene-1,9-dioate + H2O (R02603, EC 3.7.1.14). Catalysed by 2-hydroxy-6-oxonona-2,4-dienedioate hydrolase: UMNK88_399.
  2-Methylprop-2-enoyl-CoA <=> (S)-3-Hydroxyisobutyryl-CoA. 2-Methylprop-2-enoyl-CoA + H2O <=> (S)-3-Hydroxyisobutyryl-CoA (R04224, EC 4.2.1.17). Catalysed by enoyl-CoA hydratase: UMNK88_1800; 3-hydroxyacyl-CoA dehydrogenase / enoyl-CoA hydratase / 3-hydroxybutyryl-CoA epimerase: fadJ; 3-hydroxyacyl-CoA dehydrogenase / enoyl-CoA hydratase / 3-hydroxybutyryl-CoA epimerase / enoyl-CoA isomerase: fadB.
  (S)-Methylmalonate semialdehyde <=> L-3-Aminoisobutanoate. L-3-Aminoisobutanoate + 2-Oxoglutarate <=> (S)-Methylmalonate semialdehyde + L-Glutamate (R04188, EC 2.6.1.22). Catalysed by 4-aminobutyrate aminotransferase / (S)-3-amino-2-methylpropionate transaminase / 5-aminovalerate transaminase: gabT.
  (9Z,12Z,15Z)-Octadecatrienoic acid <=> Phosphatidylcholine. Phosphatidylcholine + H2O <=> 1-Acyl-sn-glycero-3-phosphocholine + (9Z,12Z,15Z)-Octadecatrienoic acid (R07859, EC 3.1.1.4). Catalysed by phospholipase A1/A2: UMNK88_4634.
  (9Z,12Z,15Z)-Octadecatrienoic acid <=> Phosphatidylcholine. Phosphatidylcholine + H2O <=> 2-Acyl-sn-glycero-3-phosphocholine + (9Z,12Z,15Z)-Octadecatrienoic acid (R07860, EC 3.1.1.32). Catalysed by phospholipase A1/A2: UMNK88_4634.
  D-Phenylalanine <=> Phenylpyruvate. D-Phenylalanine + H2O + Quinone <=> Phenylpyruvate + Ammonia + Hydroquinone (R01374, EC 1.4.5.1). Catalysed by D-amino-acid dehydrogenase: UMNK88_1502.
  Phenylacetic acid <=> Phenylacetaldehyde. Phenylacetaldehyde + NAD+ + H2O <=> Phenylacetic acid + NADH + H+ (R02536, EC 1.2.1.39). Catalysed by phenylacetaldehyde dehydrogenase: UMNK88_1792.
  L-Phenylalanine <=> N-Acetyl-L-phenylalanine. Acetyl-CoA + L-Phenylalanine <=> CoA + N-Acetyl-L-phenylalanine (R00693, EC 2.3.1.53). Catalysed by L-phenylalanine/L-methionine N-acetyltransferase: UMNK88_4211.
  L-Phenylalanine <=> 2-Phenylacetamide. L-Phenylalanine + Oxygen <=> 2-Phenylacetamide + CO2 (R00698, EC 1.11.1.21). Catalysed by catalase-peroxidase: katG (UMNK88_4781).
  4-Hydroxyphenylacetaldehyde <=> 4-Hydroxyphenylacetate. 4-Hydroxyphenylacetaldehyde + NAD+ + H2O <=> 4-Hydroxyphenylacetate + NADH + H+ (R02695, EC 1.2.1.39). Catalysed by phenylacetaldehyde dehydrogenase: UMNK88_1792.
  Mandelonitrile <=> Prunasin. Prunasin + H2O <=> Mandelonitrile + D-Glucose (R02558, EC 3.2.1.21). Catalysed by beta-glucosidase: UMNK88_2675.
  Prunasin <=> Amygdalin. Prunasin + D-Glucose <=> Amygdalin + H2O (R02985, EC 3.2.1.21). Catalysed by beta-glucosidase: UMNK88_2675.
  Quercetin <=> Isoquercitrin. Isoquercitrin + H2O <=> Quercetin + beta-D-Glucose (R13065, EC 3.2.1.21). Catalysed by beta-glucosidase: UMNK88_2675.
  4-Coumaryl alcohol <=> p-Hydroxyphenyl lignin (R04007, EC 1.11.1.21). Catalysed by catalase-peroxidase: katG.
  Coniferyl alcohol <=> Guaiacyl lignin (R02596, EC 1.11.1.21). Catalysed by catalase-peroxidase: katG.
  Sinapyl alcohol <=> Syringyl lignin (R03919, EC 1.11.1.21). Catalysed by catalase-peroxidase: katG.
  Itaconate <=> Itaconyl-CoA. ATP + Itaconate + CoA <=> ADP + Orthophosphate + Itaconyl-CoA (R02404, EC 6.2.1.5). Catalysed by succinyl-CoA synthetase alpha subunit: sucD; succinyl-CoA synthetase beta subunit: sucC.
  Glycerone phosphate <=> Methylglyoxal. Glycerone phosphate <=> Methylglyoxal + Orthophosphate (R01016, EC 4.2.3.3). Catalysed by methylglyoxal synthase: mgsA (UMNK88_1117).
  D-Ribulose 5-phosphate <=> D-Ribulose. ATP + D-Ribulose <=> ADP + D-Ribulose 5-phosphate (R01526, EC 2.7.1.16, 2.7.1.47). Catalysed by L-ribulokinase: araB (UMNK88_61); D-ribulokinase: UMNK88_2638.
  D-Ribulose <=> Ribitol. Ribitol + NAD+ <=> D-Ribulose + NADH + H+ (R01895, EC 1.1.1.56). Catalysed by ribitol 2-dehydrogenase: UMNK88_2637.
  GTP <=> GMP. GTP + H2O <=> GMP + Diphosphate (R00426, EC 3.6.1.9). Catalysed by nucleoside triphosphate diphosphatase: UMNK88_3464.
  GTP <=> Guanosine 3'-diphosphate 5'-triphosphate. ATP + GTP <=> AMP + Guanosine 3'-diphosphate 5'-triphosphate (R00429, EC 2.7.6.5). Catalysed by GTP pyrophosphokinase: UMNK88_3467; GTP diphosphokinase / guanosine-3',5'-bis(diphosphate) 3'-diphosphatase: UMNK88_4455.
  Guanosine 3'-diphosphate 5'-triphosphate <=> Guanosine 3',5'-bis(diphosphate). Guanosine 3'-diphosphate 5'-triphosphate + H2O <=> Guanosine 3',5'-bis(diphosphate) + Orthophosphate (R03409, EC 3.6.1.11, 3.6.1.40). Catalysed by exopolyphosphatase / guanosine-5'-triphosphate,3'-diphosphate pyrophosphatase: UMNK88_3099, UMNK88_4588.
  Guanosine 3',5'-bis(diphosphate) <=> GDP. Guanosine 3',5'-bis(diphosphate) + H2O <=> GDP + Diphosphate (R00336, EC 3.1.7.2). Catalysed by GTP diphosphokinase / guanosine-3',5'-bis(diphosphate) 3'-diphosphatase: UMNK88_4455.
  GDP <=> GTP. GTP + Pyruvate <=> GDP + Phosphoenolpyruvate (R00430, EC 2.7.1.40). Catalysed by pyruvate kinase: pyk.
  GTP <=> 3',5'-Cyclic GMP. GTP <=> 3',5'-Cyclic GMP + Diphosphate (R00434, EC 4.6.1.1). Catalysed by adenylate cyclase, class 1: UMNK88_4617.
  GMP <=> Guanosine. ATP + Guanosine <=> ADP + GMP (R01228, EC 2.7.1.73). Catalysed by inosine kinase: UMNK88_530.
  Guanine <=> GMP. GMP + Diphosphate <=> Guanine + 5-Phospho-alpha-D-ribose 1-diphosphate (R01229, EC 2.4.2.22, 2.4.2.8). Catalysed by hypoxanthine phosphoribosyltransferase: hpt (UMNK88_124); xanthine phosphoribosyltransferase: UMNK88_272.
  Xanthine <=> Xanthosine 5'-phosphate. Xanthosine 5'-phosphate + Diphosphate <=> Xanthine + 5-Phospho-alpha-D-ribose 1-diphosphate (R02142, EC 2.4.2.22, 2.4.2.8). Catalysed by hypoxanthine phosphoribosyltransferase: hpt; xanthine phosphoribosyltransferase: UMNK88_272.
  Xanthosine 5'-phosphate <=> Xanthosine. Xanthosine 5'-phosphate + H2O <=> Xanthosine + Orthophosphate (R02719, EC 3.1.3.5). Catalysed by 5'-nucleotidase: nagD; 5'/3'-nucleotidase: surE; 5'-nucleotidase / UDP-sugar diphosphatase: UMNK88_533.
  Xanthosine <=> Xanthine. Xanthosine + Orthophosphate <=> Xanthine + alpha-D-Ribose 1-phosphate (R02297, EC 2.4.2.1). Catalysed by purine-nucleoside phosphorylase: xapA; purine-nucleoside phosphorylase: deoD; purine/pyrimidine-nucleoside phosphorylase: UMNK88_440.
  dGTP <=> dGMP. dGTP + H2O <=> dGMP + Diphosphate (R01855, EC 3.6.1.-). Catalysed by XTP/dITP diphosphohydrolase: rdgB (UMNK88_3651).
  dGTP <=> Deoxyguanosine. dGTP + H2O <=> Deoxyguanosine + Triphosphate (R01856, EC 3.1.5.1). Catalysed by dGTPase: dgt (UMNK88_164).
  Deoxyguanosine <=> dGMP. dGMP + H2O <=> Deoxyguanosine + Orthophosphate (R01968, EC 3.1.3.5, 3.1.3.89). Catalysed by 5'-nucleotidase: nagD; 5'/3'-nucleotidase: surE; 5'-nucleotidase: UMNK88_282; 5'-deoxynucleotidase: UMNK88_2841; 5'-nucleotidase / UDP-sugar diphosphatase: UMNK88_533.
  Deoxyguanosine <=> Guanine. Deoxyguanosine + Orthophosphate <=> Guanine + 2-Deoxy-D-ribose 1-phosphate (R01969, EC 2.4.2.1). Catalysed by purine-nucleoside phosphorylase: xapA; purine-nucleoside phosphorylase: deoD.
  GTP <=> dGTP. GTP + Formate <=> dGTP + CO2 + H2O (R11633, EC 1.1.98.6). Catalysed by ribonucleoside-triphosphate reductase (formate): nrdD (UMNK88_5184).
  Dihydrofolate <=> Folate. Dihydrofolate + NAD+ <=> Folate + NADH + H+ (R02235, EC 1.5.1.3). Catalysed by dihydrofolate reductase: UMNK88_48.
  Folate <=> Tetrahydrofolate. Tetrahydrofolate + 2 NAD+ <=> Folate + 2 NADH + 2 H+ (R00937, EC 1.5.1.3). Catalysed by dihydrofolate reductase: UMNK88_48.
  Tetrahydrofolate <=> 10-Formyltetrahydrofolate. 10-Formyltetrahydrofolate + H2O <=> Formate + Tetrahydrofolate (R00944, EC 3.5.1.10). Catalysed by formyltetrahydrofolate deformylase: purU (UMNK88_1550).
  Folinic acid <=> 5,10-Methenyltetrahydrofolate. ATP + Folinic acid + H+ <=> ADP + Orthophosphate + 5,10-Methenyltetrahydrofolate (R02301, EC 6.3.3.2). Catalysed by 5-formyltetrahydrofolate cyclo-ligase: UMNK88_3606.
  Tetrahydrofolate <=> 10-Formyltetrahydrofolate. L-Methionyl-tRNA + 10-Formyltetrahydrofolate <=> Tetrahydrofolate + N-Formylmethionyl-tRNA (R03940, EC 2.1.2.9). Catalysed by methionyl-tRNA formyltransferase: fmt (UMNK88_4048).
  Tetrahydrofolate <=> 5,10-Methenyltetrahydrofolate. 5'-Phosphoribosylglycinamide + 5,10-Methenyltetrahydrofolate + H2O <=> 5'-Phosphoribosyl-N-formylglycinamide + Tetrahydrofolate (R04326, EC 2.1.2.2). Catalysed by phosphoribosylglycinamide formyltransferase 1: purN.
  Folate <=> Tetrahydrofolate. Tetrahydrofolate + 2 NADP+ <=> Folate + 2 NADPH + 2 H+ (R00940, EC 1.5.1.3). Catalysed by dihydrofolate reductase: UMNK88_48.
  Dihydrofolate <=> Folate. Dihydrofolate + NADP+ <=> Folate + NADPH + H+ (R02236, EC 1.5.1.3). Catalysed by dihydrofolate reductase: UMNK88_48.
  Hydrogen sulfide <=> Thiosulfate. Thiosulfate + Menaquinol <=> Sulfite + Hydrogen sulfide + Menaquinone (R10149, EC 1.8.5.5). Catalysed by thiosulfate reductase electron transport protein: UMNK88_2133; thiosulfate reductase cytochrome b subunit: UMNK88_2132.
  Thiosulfate <=> Sulfite. Thiosulfate + Cyanide ion <=> Sulfite + Thiocyanate (R01931, EC 2.8.1.1). Catalysed by thiosulfate/3-mercaptopyruvate sulfurtransferase: UMNK88_3171; thiosulfate sulfurtransferase: UMNK88_4192; thiosulfate sulfurtransferase: UMNK88_1644.
  P1,P4-Bis(5'-adenosyl)tetraphosphate <=> ADP. P1,P4-Bis(5'-adenosyl)tetraphosphate + H2O <=> 2 ADP (R00125, EC 3.6.1.41). Catalysed by bis(5'-nucleosyl)-tetraphosphatase (symmetrical): UMNK88_49.
  AMP <=> Adenine. AMP + H2O <=> Adenine + D-Ribose 5-phosphate (R00182, EC 3.2.2.4). Catalysed by AMP nucleosidase: amn (UMNK88_2504); pyrimidine/purine-5'-nucleotide nucleosidase: UMNK88_3480.
  Adenosine <=> Adenine. Adenosine + Orthophosphate <=> Adenine + alpha-D-Ribose 1-phosphate (R01561, EC 2.4.2.1). Catalysed by purine-nucleoside phosphorylase: xapA; purine-nucleoside phosphorylase: deoD; purine-nucleoside/S-methyl-5'-thioadenosine phosphorylase / adenosine deaminase: UMNK88_3248; purine/pyrimidine-nucleoside phosphorylase: UMNK88_440.
  AMP <=> Adenine. AMP + Diphosphate <=> Adenine + 5-Phospho-alpha-D-ribose 1-diphosphate (R00190, EC 2.4.2.7). Catalysed by adenine phosphoribosyltransferase: apt (UMNK88_522).
  ATP <=> AMP. ATP + H2O <=> AMP + Diphosphate (R00087, EC 3.6.1.9). Catalysed by nucleoside triphosphate diphosphatase: UMNK88_3464.
  ATP <=> 3',5'-Cyclic AMP. ATP <=> 3',5'-Cyclic AMP + Diphosphate (R00089, EC 4.6.1.1). Catalysed by adenylate cyclase, class 1: UMNK88_4617.
  3',5'-Cyclic AMP <=> AMP. 3',5'-Cyclic AMP + H2O <=> AMP (R00191, EC 3.1.4.53). Catalysed by 3',5'-cyclic-AMP phosphodiesterase: UMNK88_3785.
  dATP <=> dADP. dATP + Pyruvate <=> dADP + Phosphoenolpyruvate (R01138, EC 2.7.1.40). Catalysed by pyruvate kinase: pyk.
  dADP <=> dAMP. ATP + dAMP <=> ADP + dADP (R01547, EC 2.7.4.3). Catalysed by adenylate kinase: UMNK88_527.
  dAMP <=> Deoxyadenosine. dAMP + H2O <=> Deoxyadenosine + Orthophosphate (R02088, EC 3.1.3.5, 3.1.3.89). Catalysed by 5'-nucleotidase: nagD; 5'/3'-nucleotidase: surE; 5'-nucleotidase: UMNK88_282; 5'-deoxynucleotidase: UMNK88_2841; 5'-nucleotidase / UDP-sugar diphosphatase: UMNK88_533.
  Deoxyadenosine <=> Deoxyinosine. Deoxyadenosine + H2O <=> Deoxyinosine + Ammonia (R02556, EC 3.5.4.4). Catalysed by adenosine deaminase: add.
  Deoxyadenosine <=> Adenine. Deoxyadenosine + Orthophosphate <=> Adenine + 2-Deoxy-D-ribose 1-phosphate (R02557, EC 2.4.2.1). Catalysed by purine-nucleoside phosphorylase: xapA; purine-nucleoside phosphorylase: deoD.
  ATP <=> dATP. ATP + Formate <=> dATP + CO2 + H2O (R11634, EC 1.1.98.6). Catalysed by ribonucleoside-triphosphate reductase (formate): nrdD.
  Methanesulfonic acid <=> Sulfite. Methanesulfonic acid + Reduced FMN + Oxygen <=> FMN + Sulfite + H2O + Formaldehyde (R10206, EC 1.14.14.34, 1.14.14.5). Catalysed by FMN reductase: UMNK88_1092; alkanesulfonate monooxygenase: UMNK88_1090.
  Dimethyl sulfide <=> Dimethyl sulfoxide. Dimethyl sulfide + Menaquinone + H2O <=> Dimethyl sulfoxide + Menaquinol (R09501, EC 1.8.5.3). Catalysed by anaerobic dimethyl sulfoxide reductase subunit A: UMNK88_1045; anaerobic dimethyl sulfoxide reductase subunit B: dmsB (UMNK88_1046); anaerobic dimethyl sulfoxide reductase subunit C: UMNK88_1047.
  L-Methionine <=> L-Methionine S-oxide. L-Methionine + Thioredoxin disulfide + H2O <=> L-Methionine S-oxide + Thioredoxin (R02025, EC 1.8.4.14). Catalysed by L-methionine (R)-S-oxide reductase: UMNK88_2303.
  Cob(I)yrinate a,c diamide <=> Adenosyl cobyrinate a,c diamide. Cob(I)yrinate a,c diamide + ATP <=> Adenosyl cobyrinate a,c diamide + Triphosphate (R05220, EC 2.5.1.17). Catalysed by cob(I)alamin adenosyltransferase: cobO.
  1-(5'-Phosphoribosyl)-5-amino-4-imidazolecarboxamide <=> 5-Amino-4-imidazolecarboxyamide. 1-(5'-Phosphoribosyl)-5-amino-4-imidazolecarboxamide + Diphosphate <=> 5-Amino-4-imidazolecarboxyamide + 5-Phospho-alpha-D-ribose 1-diphosphate (R04378, EC 2.4.2.7). Catalysed by adenine phosphoribosyltransferase: apt.
  IMP <=> Inosine. ATP + Inosine <=> ADP + IMP (R01131, EC 2.7.1.73). Catalysed by inosine kinase: UMNK88_530.
  Hypoxanthine <=> Adenine. Adenine + H2O <=> Hypoxanthine + Ammonia (R01244, EC 3.5.4.2). Catalysed by adenine deaminase: ade (UMNK88_4474).
  Hypoxanthine <=> Deoxyinosine. Deoxyinosine + Orthophosphate <=> Hypoxanthine + 2-Deoxy-D-ribose 1-phosphate (R02748, EC 2.4.2.1). Catalysed by purine-nucleoside phosphorylase: xapA; purine-nucleoside phosphorylase: deoD.
  IMP <=> Hypoxanthine. IMP + Diphosphate <=> Hypoxanthine + 5-Phospho-alpha-D-ribose 1-diphosphate (R01132, EC 2.4.2.8). Catalysed by hypoxanthine phosphoribosyltransferase: hpt.
  IMP <=> GMP. IMP + Ammonia + NADP+ <=> GMP + NADPH + H+ (R01134, EC 1.7.1.7). Catalysed by GMP reductase: guaC (UMNK88_103).
  Dimethylallyl diphosphate <=> tRNA containing 6-isopentenyladenosine. Dimethylallyl diphosphate + tRNA adenine <=> Diphosphate + tRNA containing 6-isopentenyladenosine (R01122, EC 2.5.1.75). Catalysed by tRNA dimethylallyltransferase: miaA (UMNK88_5110).
  3-Methyl-2-oxobutanoic acid <=> L-Valine. L-Valine + Pyruvate <=> 3-Methyl-2-oxobutanoic acid + L-Alanine (R01215, EC 2.6.1.66). Catalysed by valine--pyruvate aminotransferase: UMNK88_4357; alanine-synthesizing transaminase: UMNK88_2840.
  2-Oxobutanoate <=> Propanoyl-CoA. 2-Oxobutanoate + CoA <=> Propanoyl-CoA + Formate (R06987, EC 2.3.1.54). Catalysed by formate C-acetyltransferase: pflB.
  alpha-D-Glucose <=> D-Fructose (R00878, EC 5.3.1.5). Catalysed by xylose isomerase: xylA (UMNK88_4350).
  D-Fructose <=> D-Fructose 6-phosphate. ATP + D-Fructose <=> ADP + D-Fructose 6-phosphate (R00760, EC 2.7.1.4). Catalysed by fructokinase: UMNK88_443.
  D-Fructose 1-phosphate <=> Glycerone phosphate. D-Fructose 1-phosphate <=> Glycerone phosphate + D-Glyceraldehyde (R02568, EC 4.1.2.13). Catalysed by fructose-bisphosphate aldolase, class II: fbaA; fructose-bisphosphate aldolase, class I: UMNK88_2640.
  D-Fructose 1-phosphate <=> D-Fructose 1,6-bisphosphate. ATP + D-Fructose 1-phosphate <=> ADP + D-Fructose 1,6-bisphosphate (R13203, EC 2.7.1.56). Catalysed by 1-phosphofructokinase: pfkB (UMNK88_2713).
  D-Mannose <=> D-Mannose 6-phosphate. Protein N(pi)-phospho-L-histidine + D-Mannose <=> Protein histidine + D-Mannose 6-phosphate (R02630, EC 2.7.1.191). Catalysed by mannose PTS system EIIAB component: UMNK88_2287; mannose PTS system EIIC component: UMNK88_2288; mannose PTS system EIID component: UMNK88_2289.
  D-Fructose <=> D-Fructose 1-phosphate. Protein N(pi)-phospho-L-histidine + D-Fructose <=> Protein histidine + D-Fructose 1-phosphate (R03232, EC 2.7.1.202). Catalysed by fructose PTS system EIIBC or EIIC component: UMNK88_2712.
  alpha-D-Glucose <=> beta-D-Glucose (R01602, EC 5.1.3.3). Catalysed by aldose 1-epimerase: UMNK88_4712, galM.
  beta-D-Glucose <=> beta-D-Glucose 6-phosphate. ATP + beta-D-Glucose <=> ADP + beta-D-Glucose 6-phosphate (R01600, EC 2.7.1.2). Catalysed by glucokinase: glk.
  alpha-D-Glucose 6-phosphate <=> alpha-D-Glucose. Protein N(pi)-phospho-L-histidine + D-Glucose <=> Protein histidine + alpha-D-Glucose 6-phosphate (R02738, EC 2.7.1.199). Catalysed by sugar PTS system EIIA component: ptbA (UMNK88_3019); glucose PTS system EIICB or EIICBA component: ptsG (UMNK88_1371); maltose/glucose PTS system EIICB component: UMNK88_2080.
  CTP <=> CMP. CTP + H2O <=> CMP + Diphosphate (R00515, EC 3.6.1.65, 3.6.1.9, 3.6.1.-). Catalysed by nucleoside triphosphate diphosphatase: UMNK88_3464; nucleoside triphosphate pyrophosphatase: yhdE (UMNK88_4008); (d)CTP diphosphatase: UMNK88_2225.
  CMP <=> Cytosine. CMP + H2O <=> Cytosine + D-Ribose 5-phosphate (R00510, EC 3.2.2.10). Catalysed by pyrimidine/purine-5'-nucleotide nucleosidase: UMNK88_3480.

The pathway described above: Metabolic pathways - Escherichia coli UMNK88 (ETEC, porcine)
KEGG pathway eun01100
